One subsystem of KBase model GCF_000785495.1, a genome-scale metabolic model of Pimelobacter simplex: 9 reactions and 7 genes.
The model file names no subsystems; reactions are grouped by the subsystem or pathway that their identifiers have in BiGG, VMH, KEGG or MetaCyc, so a group may be only a fragment of its pathway.

1. D-ribulose 5-phosphate formate-lyase (L-3,4-dihydroxybutan-2-one 4-phosphate-forming), EC 4.1.99.12
   D-Ribulose5-phosphate → Formate + H+ + 3-4-dihydroxy-2-butanone4-phosphate  (cytosol)
   Genes: KR76_RS26255 and KR76_RS12370
   KEGG R07281

2. 5-amino-6-(D-ribitylamino)uracil butanedionetransferase, EC 2.5.1.78
   4--1-D-Ribitylamino-5-aminouracil + 3-4-dihydroxy-2-butanone4-phosphate ⇌ 2 H2O + Phosphate + H+ + 6-7-Dimethyl-8--1-D-ribityllumazine  (cytosol)
   Genes: ribH and KR76_RS19745
   KEGG R04457

3. 6,7-Dimethyl-8-(1-D-ribityl)lumazine:6,7-dimethyl-8-(1-D-ribityl)lumazine 2,3-butanediyltransferase, EC 2.5.1.9
   H+ + 2 6-7-Dimethyl-8--1-D-ribityllumazine → Riboflavin + 4--1-D-Ribitylamino-5-aminouracil  (cytosol)
   Genes: KR76_RS12365
   KEGG R00066

4. ATP:riboflavin 5'-phosphotransferase, EC 2.7.1.26
   ATP + Riboflavin ⇌ ADP + FMN + H+  (cytosol)
   Genes: KR76_RS10765
   KEGG R00549

5. ATP:FMN adenylyltransferase, EC 2.7.7.2
   ATP + FMN → PPi + FAD  (cytosol)
   Genes: KR76_RS10765
   KEGG R00161

6. GTP 7,8-8,9-dihydrolase (diphosphate-forming), EC 3.5.4.25
   3 H2O + GTP → PPi + Formate + 3 H+ + 2,5-Diamino-6-(5'-phosphoribosylamino)-4-pyrimidineone  (cytosol)
   Genes: KR76_RS26255 and KR76_RS12370
   KEGG R00425

7. 2,5-Diamino-6-hydroxy-4-(5-phosphoribosylamino)-pyrimidine 2-aminohydrolase, EC 3.5.4.26
   H2O + H+ + 2,5-Diamino-6-(5'-phosphoribosylamino)-4-pyrimidineone → NH3 + 5-Amino-6--5-phosphoribosylaminouracil  (cytosol)
   Genes: ribD
   KEGG R03459

8. 5-amino-6-(5-phosphoribitylamino)uracil:NADP+ 1'-oxidoreductase, EC 1.1.1.193
   NADP + 5-Amino-6--5-phosphoribitylaminouracil ⇌ NADPH + H+ + 5-Amino-6--5-phosphoribosylaminouracil  (cytosol)
   Genes: ribD
   KEGG R03458

9. pyrimidine phosphatase, EC 3.1.3.-, 3.1.3.104
   H2O + 5-Amino-6--5-phosphoribitylaminouracil → Phosphate + 4--1-D-Ribitylamino-5-aminouracil  (cytosol)
   KEGG R07280

Genes: KR76_RS26255, KR76_RS12370, KR76_RS10765, ribH, KR76_RS19745, KR76_RS12365, ribD

Subsystem: Riboflavin metabolism